Nitrogen metabolism in an organism or community that the file does not name
Subsystem of gapfilled_cpd03422_c0 (C-CoMP-STC/GEM-mit1002), a genome-scale metabolic model of an organism or community that the file does not name. It holds 6 reactions and 5 genes.
The model file names no subsystems; reactions are grouped by the subsystem or pathway that their identifiers have in BiGG, VMH, KEGG or MetaCyc, so a group may be only a fragment of its pathway.

reaction | equation | compartment | EC | gene rule | PMID
rxn00102_c0: carbonate hydro-lyase (carbon-dioxide-forming) | H+ + H2CO3 <-> H2O + CO2 | cytosol | 4.2.1.1 | 1093 | -
rxn02529_c0: Cyanate C-N-lyase | H+ + H2CO3 + Cyanate <-> CO2 + Carbamate | cytosol | 4.2.1.104 | 1465 | -
rxn05064_c0: carbamate hydro-lyase | 2 H+ + Carbamate -> CO2 + NH3 | cytosol | 3.5.1.110, 4.2.1.104 | - | -
rxn05893_c0: Ammonia:ferredoxin oxidoreductase | 2 H2O + NH3 + 6 Oxidizedferredoxin <-> 7 H+ + Nitrite + 6 Reducedferredoxin | cytosol | 1.7.7.1 | - | -
rxn00568_c0: ammonium-hydroxide:NADP+ oxidoreductase | 3 NADH + 5 H+ + Nitrite -> 2 H2O + 3 NAD + NH3 | cytosol | 1.6.6.-, 1.7.1.15, 1.7.1.4 | 681 and 679 and 680 | -
rxn00569_c0: Nitrite reductase (NAD(P)H) | 3 NADPH + 5 H+ + Nitrite -> 2 H2O + 3 NADP + NH3 | cytosol | 1.7.1.4 | 679 or 680 | -

Genes: 681, 679, 680, 1093, 1465